Glyoxylate and dicarboxylate metabolism in an organism or community that the file does not name
Subsystem of Ponti (uditakankananonononono/mega27-02-virtual-cell), a genome-scale metabolic model of an organism or community that the file does not name. It holds 6 reactions and 7 genes.
The model file names no subsystems; reactions are grouped by the subsystem or pathway that their identifiers have in BiGG, VMH, KEGG or MetaCyc, so a group may be only a fragment of its pathway.

- 4 Hydroxy 2 oxoglutarate <-> Glyoxylate + Pyruvate in the cytosol. 2-dehydro-3-deoxy-phosphogluconate aldolase (EC 4.1.3.16, 4.1.3.42), encoded by CA264_14015.
- Glyoxylate + H2O + NAD+ -> 2 H+ + NADH + Oxalate in the cytosol. Glyoxylate oxidase, encoded by CA264_13495.
- Glyoxylate + L-Serine <-> Glycine + Hydroxypyruvate in the cytosol. Serine-glyoxilate aminotransferase (EC 2.6.1.45), encoded by CA264_00840.
- Glycine + H2O + O2 -> Glyoxylate + Hydrogen peroxide + Ammonium in the cytosol. Glycine oxidase (EC 1.4.3.19, 1.4.3.3), encoded by CA264_14610.
- Glycolate + O2 -> Glyoxylate + Hydrogen peroxide in the cytosol. Glycolate oxidase (EC 1.1.3.15), encoded by CA264_13425.
- (R)-3-Hydroxybutyryl-CoA <-> Crotonoyl-CoA + H2O in the cytosol. (3R)-3-Hydroxybutanoyl-CoA hydro-lyase (EC 4.2.1.55), encoded by CA264_07085 or CA264_14485.

Genes: CA264_14015, CA264_13495, CA264_13425, CA264_14610, CA264_07085, CA264_14485, CA264_00840